Organism: Escherichia coli (strain SMS-3-5 / SECEC)
Category: Metabolite Pathway / Metabolic
Propagated by homology from SMP0641497

Description:
Phospholipids are membrane components in E. coli. The major phospholipids of E. coli are phosphatidylethanolamine, phosphatidylglycerol, and cardiolipin. All phospholipids contain sn-glycerol-3-phosphate esterified with fatty acids at the sn-1 and sn-2 positions. The reaction starts from a glycerone phosphate (dihydroxyacetone phosphate) produced in glycolysis. The glycerone phosphate is transformed into an sn-glycerol 3-phosphate (glycerol 3 phosphate) by NADPH-driven glycerol-3-phosphate dehydrogenase. sn-Glycerol 3-phosphate is transformed to a 1-acyl-sn-glycerol 3-phosphate (lysophosphatidic acid). This can be achieved by an sn-glycerol-3-phosphate acyltransferase that interacts either with a long-chain acyl-CoA or with an acyl-[acp]. The 1-acyl-sn-glycerol 3-phosphate is transformed into a 1,2-diacyl-sn-glycerol 3-phosphate (phosphatidic acid) through a 1-acylglycerol-3-phosphate O-acyltransferase. This compound is then converted into a CPD-diacylglycerol through a CTP phosphatidate cytididyltransferase. CPD-diacylglycerol can be transformed either into an L-1-phosphatidylserine or an L-1-phosphatidylglycerol-phosphate through a phosphatidylserine synthase or a phosphatidylglycerophosphate synthase, respectively. The L-1-phosphatidylserine transforms into L-1-phosphatidylethanolamine through a phosphatidylserine decarboxylase. On the other hand, L-1-phosphatidylglycerol-phosphate gets transformed into an L-1-phosphatidyl-glycerol through a phosphatidylglycerophosphatase. These 2 products combine to produce a cardiolipin and an ethanolamine. The L-1 phosphatidyl-glycerol can also interact with cardiolipin synthase resulting in a glycerol and a cardiolipin.

References:
PMID 18708504

Pathway: Cardiolipin Biosynthesis CL(16:1(9Z)/18:1(9Z)/16:1(9Z)/18:1(9Z)) (SMP0669400)